Clostridium acetobutylicum ATCC 824 (ModelSEED/ProjectNotebooks): Thiamine metabolism
Organism: Clostridium acetobutylicum ATCC 824
6 reactions and 7 genes.
The model file names no subsystems; reactions are grouped by the subsystem or pathway that their identifiers have in BiGG, VMH, KEGG or MetaCyc, so a group may be only a fragment of its pathway.

1. ATP:4-methyl-5-(2-hydroxyethyl)-thiazole 2-phosphotransferase (rxn03075), EC 2.7.1.50
   4-Methyl-5--2-hydroxyethyl-thiazole + ATP <-> 4-Methyl-5--2-phosphoethyl-thiazole + ADP  (cytosol)
   Genes: peg_3225

2. 2-Methyl-4-amino-5-hydroxymethylpyrimidine-diphosphate:4-methyl-5- (rxn02305), EC 2.5.1.3
   4-Methyl-5--2-phosphoethyl-thiazole + 4-Amino-2-methyl-5-diphosphomethylpyrimidine + H+ <-> Thiamine phosphate + PPi  (cytosol)
   Genes: peg_3051 or peg_664

3. ATP:thiamin pyrophosphotransferase (rxn00440), EC 2.7.6.2
   Thiamin + ATP <-> TPP + AMP  (cytosol)
   Genes: peg_1886

4. 1-Deoxy-D-xylulose-5-phosphate pyruvate-lyase (carboxylating) (rxn03909), EC 2.2.1.7
   H+ + Pyruvate + Glyceraldehyde3-phosphate -> 1-deoxy-D-xylulose5-phosphate + CO2  (cytosol)
   Genes: peg_2225 or peg_104

5. ATP:4-amino-5-hydroxymethyl-2-methylpyrimidine 5-phosphotransferase (rxn02484), EC 2.7.1.49
   Toxopyrimidine + ATP <-> ADP + 4-Amino-5-phosphomethyl-2-methylpyrimidine  (cytosol)
   Genes: peg_3224

6. ATP:4-amino-2-methyl-5-phosphomethylpyrimidine phosphotransferase (rxn03108), EC 2.7.4.7
   ATP + 4-Amino-5-phosphomethyl-2-methylpyrimidine <-> 4-Amino-2-methyl-5-diphosphomethylpyrimidine + ADP  (cytosol)
   Genes: peg_3224